SRR9220463.asm1 (Gibbons-Lab/2021_microbiome_course_data): NAD Metabolism
Organism: an organism or community that the file does not name
5 reactions and 6 genes.
The model file names no subsystems; reactions are grouped by the subsystem or pathway that their identifiers have in BiGG, VMH, KEGG or MetaCyc, so a group may be only a fragment of its pathway.

reaction | equation | compartment | EC | gene rule | PMID
Deamino-NAD+ nucleotidohydrolase | Deamino-NAD+ + H2O -> AMP + 2 H+ + Nicotinate D-ribonucleotide | cytosol | 3.6.1.22, 3.6.1.9 | k141_43_18 | -
5'-nucleotidase | H2O + Nicotinate D-ribonucleotide -> Nicotinate D-ribonucleoside + Phosphate | cytosol | 3.1.3.-, 3.1.3.5 | k141_130_111 or k141_254_255 or k141_32_33 | -
Nicotinate-mononucleotide adenylyltransferase | ATP + Deamino-NAD+ + L-Glutamine + H2O -> AMP + L-Glutamate + H+ + NAD+ + Diphosphate | cytosol | 6.3.5.1 | k141_258_129 | -
Nicotinamide ribonucleotide phosphohydrolase | H2O + NMN -> Phosphate + N Ribosylnicotinamide | cytosol | 3.1.3.-, 3.1.3.5 | k141_130_111 or k141_254_255 or k141_32_33 | -
Purine nucleoside phosphorylase | Phosphate + N Ribosylnicotinamide <-> H+ + Nicotinamide + Alpha-D-Ribose 1-phosphate | cytosol | 2.4.2.1 | k141_159_145 | -

Genes: k141_43_18, k141_258_129, k141_130_111, k141_254_255, k141_32_33, k141_159_145